One subsystem of bin_155 (David-Lee86/min-com-choc), a genome-scale metabolic model of an organism or community that the file does not name: 8 reactions and 8 genes.

reaction | equation | compartment | EC | gene rule | PMID
GSHTRAN-RXN | glutathione + RX → a glutathione-S-conjugate + Halide | cytosol | - | (bin_155_contig219_469_630_+) or (bin_155_contig219_3_275_+) or (bin_155_contig94_4113_4829_-) or (bin_155_contig128_3233_3415_-) or (bin_155_contig128_3418_3552_-) | -
RXN-6641 | a glutathione-S-conjugate + H2O → an (L-cysteinylglycine)-S-conjugate + L-glutamate | cytosol | - | (bin_155_contig28_2791_2931_-) or (bin_155_contig28_3040_3648_-) | -
RXN-6642 | an (L-cysteinylglycine)-S-conjugate + H2O → an L-cysteine-S-conjugate + glycine | cytosol | - | - | -
RXN-15582 | an L-cysteine-S-conjugate → a thiol + 2-aminoprop-2-enoate | cytosol | - | - | -
RXN-15124 | 2-aminoprop-2-enoate → 2-iminopropanoate | cytosol | - | - | -
RXN-15127 | 2-iminopropanoate + H2O → pyruvate + ammonium | cytosol | - | bin_155_contig49_6047_6409_+ | -
acetyl-CoA:S-substituted L-cysteine N-acetyltransferase | an L-cysteine-S-conjugate + acetyl-CoA → a mercapturate + CoA + H+ | cytosol | - | - | -
TRANS-RXN-358 | a glutathione-S-conjugate [cytosol] + ATP [cytosol] + H2O [cytosol] → a glutathione-S-conjugate [extracellular] + ADP [cytosol] + phosphate [cytosol] + H+ [cytosol] | several | - | - | -

Genes: bin_155_contig49_6047_6409_+, bin_155_contig28_2791_2931_-, bin_155_contig28_3040_3648_-, bin_155_contig219_469_630_+, bin_155_contig219_3_275_+, bin_155_contig94_4113_4829_-, bin_155_contig128_3233_3415_-, bin_155_contig128_3418_3552_-

Subsystem: glutathione-mediated detoxification I